One subsystem of Path2Models BMID000000141587, a genome-scale metabolic model of Corynebacterium diphtheriae (strain BH8): 26 reactions and 25 genes.
The model assigns no subsystems; reactions are grouped by the KEGG pathway of their KEGG reaction, so a group may be only a fragment of its pathway. Arrows are two-way because the pipeline did not curate directions.

1. 5,10-methylenetetrahydrofolate,NADPH:dUMP C-methyltransferase, EC 2.1.1.148
   H(+) + (6R)-5,10-methylenetetrahydrofolate + dUMP + NADPH <=> dTMP + NADP(+) + (6S)-5,6,7,8-tetrahydrofolate  (intracellular)
   Genes: CDBH8_1459 or MetaCyc_GHAI_1497_MONOMER
   KEGG R06613

2. 5,10-Methylenetetrahydrofolate:dUMP C-methyltransferase, EC 2.1.1.45
   (6R)-5,10-methylenetetrahydrofolate + dUMP <=> dTMP + dihydrofolate(2-)  (intracellular)
   Genes: CDBH8_0782 or MetaCyc_GHAI_804_MONOMER
   KEGG R02101

3. 5,6,7,8-tetrahydrofolate:NAD+ oxidoreductase, EC 1.5.1.3
   H(+) + NADH(2-) + dihydrofolate(2-) <=> (6S)-5,6,7,8-tetrahydrofolate + NAD(+)  (intracellular)
   Genes: CDBH8_0781
   KEGG R00936

4. dihydrofolate:NAD+ oxidoreductase, EC 1.5.1.3
   H(+) + NADH(2-) + folate <=> dihydrofolate(2-) + NAD(+)  (intracellular)
   Genes: CDBH8_0781
   KEGG R02235

5. 5,6,7,8-tetrahydrofolate:NADP+ oxidoreductase, EC 1.5.1.3
   H(+) + dihydrofolate(2-) + NADPH <=> NADP(+) + (6S)-5,6,7,8-tetrahydrofolate  (intracellular)
   Genes: CDBH8_0781 or MetaCyc_GHAI_803_MONOMER
   KEGG R00939

6. dihydrofolate:NADP+ oxidoreductase, EC 1.5.1.3
   H(+) + NADPH + folate <=> dihydrofolate(2-) + NADP(+)  (intracellular)
   Genes: CDBH8_0781
   KEGG R02236

7. 5-methyltetrahydrofolate:NADP+ oxidoreductase, EC 1.5.1.20, 1.7.99.5
   H(+) + (6R)-5,10-methylenetetrahydrofolate + NADPH <=> 5-methyltetrahydrofolate(2-) + NADP(+)  (intracellular)
   Genes: CDBH8_1597
   KEGG R01224

8. 5-Methyltetrahydrofolate:L-homocysteine S-methyltransferase, EC 2.1.1.13, 2.1.1.14
   L-methionine zwitterion + (6S)-5,6,7,8-tetrahydrofolate <=> homocysteine zwitterion + 5-methyltetrahydrofolate(2-)  (intracellular)
   Genes: CDBH8_1237 or CDBH8_2138 or MetaCyc_GHAI_1269_MONOMER
   KEGG R00946

9. 5-methyltetrahydrofolate:NAD+ oxidoreductase, EC 1.5.1.20
   H(+) + NADH(2-) + (6R)-5,10-methylenetetrahydrofolate <=> 5-methyltetrahydrofolate(2-) + NAD(+)  (intracellular)
   Genes: CDBH8_1597 or MetaCyc_GHAI_1634_MONOMER
   KEGG R07168

10. 5-methyltetrahydrofolate:ferredoxin oxidoreductase, EC 1.5.7.1
   2 H(+) + 2 reduced ferredoxin + (6R)-5,10-methylenetetrahydrofolate <=> 2 oxidized ferredoxin + 5-methyltetrahydrofolate(2-)  (intracellular)
   Genes: CDBH8_1597 or MetaCyc_GHAI_1634_MONOMER
   KEGG R01217

11. Trimethylsulfonium:tetrahydrofolate N-methyltransferase, EC 2.1.1.19
   H(+) + 5-methyltetrahydrofolate(2-) + dimethyl sulfide <=> trimethylsulfonium + (6S)-5,6,7,8-tetrahydrofolate  (intracellular)
   KEGG R02573

12. 10-Formyltetrahydrofolate:5'-phosphoribosylglycinamide formyltransferase, EC 2.1.2.2
   H(+) + N(2)-formyl-N(1)-(5-phospho-D-ribosyl)glycinamide(2-) + (6S)-5,6,7,8-tetrahydrofolate <=> 10-formyltetrahydrofolate(2-) + N(1)-(5-phospho-D-ribosyl)glycinamide(1-)  (intracellular)
   Genes: CDBH8_0795 or CDBH8_2019 or CDBH8_0796 or CDBH8_1231 or MetaCyc_GHAI_817_MONOMER or MetaCyc_GHAI_2074_MONOMER
   KEGG R04325

13. 10-Formyltetrahydrofolate:5'-phosphoribosyl-5-amino-4-imidazolecarboxamide formyltransferase, EC 2.1.2.3
   10-formyltetrahydrofolate(2-) + 5-amino-1-(5-phospho-D-ribosyl)imidazole-4-carboxamide(2-) <=> 5-formamido-1-(5-phospho-D-ribosyl)imidazole-4-carboxamide(2-) + (6S)-5,6,7,8-tetrahydrofolate  (intracellular)
   Genes: CDBH8_0796 or CDBH8_0795 or CDBH8_1231 or CDBH8_2019 or MetaCyc_GHAI_818_MONOMER
   KEGG R04560

14. 5,10-Methylenetetrahydrofolate:glycine hydroxymethyltransferase, EC 2.1.2.1
   (6R)-5,10-methylenetetrahydrofolate + H2O + glycine <=> L-serine + (6S)-5,6,7,8-tetrahydrofolate  (intracellular)
   Genes: CDBH8_0883 or MetaCyc_GHAI_907_MONOMER
   KEGG R00945

15. R04326, EC 2.1.2.2
   H2O + N(1)-(5-phospho-D-ribosyl)glycinamide(1-) + (6R)-5,10-methenyltetrahydrofolate <=> 2 H(+) + N(2)-formyl-N(1)-(5-phospho-D-ribosyl)glycinamide(2-) + (6S)-5,6,7,8-tetrahydrofolate  (intracellular)
   Genes: CDBH8_0795 or CDBH8_2019
   KEGG R04326

16. 10-Formyltetrahydrofolate:L-methionyl-tRNA N-formyltransferase, EC 2.1.2.9
   (6S)-5,6,7,8-tetrahydrofolate + N-formylmethionyl-tRNA(fMet) <=> 10-formyltetrahydrofolate(2-) + Met-tRNA(Met)  (intracellular)
   Genes: CDBH8_1299
   KEGG R03940

17. 5,10-Methenyltetrahydrofolate 5-hydrolase (decyclizing), EC 3.5.4.9, 6.3.4.3
   H2O + (6R)-5,10-methenyltetrahydrofolate <=> H(+) + 10-formyltetrahydrofolate(2-)  (intracellular)
   Genes: CDBH8_0576 or MetaCyc_GHAI_1263_MONOMER or MetaCyc_GHAI_593_MONOMER
   KEGG R01655

18. Formate:tetrahydrofolate ligase (ADP-forming), EC 3.5.4.9, 6.3.4.3
   ATP + formate + (6S)-5,6,7,8-tetrahydrofolate <=> 10-formyltetrahydrofolate(2-) + ADP + phosphate  (intracellular)
   Genes: CDBH8_1231 or CDBH8_0795 or CDBH8_0796 or CDBH8_2019 or MetaCyc_GHAI_1263_MONOMER
   KEGG R00943

19. 10-Formyltetrahydrofolate amidohydrolase, EC 3.5.1.10
   H2O + 10-formyltetrahydrofolate(2-) <=> H(+) + formate + (6S)-5,6,7,8-tetrahydrofolate  (intracellular)
   KEGG R00944

20. 5,6,7,8-tetrahydrofolate:NAD+ oxidoreductase, EC 1.5.1.3
   2 H(+) + 2 NADH(2-) + folate <=> (6S)-5,6,7,8-tetrahydrofolate + 2 NAD(+)  (intracellular)
   Genes: CDBH8_0781
   KEGG R00937

21. 5,10-methylenetetrahydrofolate:NAD+ oxidoreductase, EC 1.5.1.15, 1.5.1.5
   (6R)-5,10-methylenetetrahydrofolate + NAD(+) <=> NADH(2-) + (6R)-5,10-methenyltetrahydrofolate  (intracellular)
   Genes: CDBH8_0576 or MetaCyc_GHAI_593_MONOMER
   KEGG R01218

22. 5,10-methylenetetrahydrofolate:NADP+ oxidoreductase, EC 1.5.1.5
   (6R)-5,10-methylenetetrahydrofolate + NADP(+) <=> (6R)-5,10-methenyltetrahydrofolate + NADPH  (intracellular)
   Genes: CDBH8_0576 or MetaCyc_GHAI_593_MONOMER
   KEGG R01220

23. 5-Formyltetrahydrofolate cyclo-ligase (ADP-forming), EC 6.3.3.2
   H(+) + ATP + 5-Formyltetrahydrofolate <=> H(+) + (6R)-5,10-methenyltetrahydrofolate + ADP + phosphate  (intracellular)
   Genes: CDBH8_0819
   KEGG R02301

24. 5,6,7,8-tetrahydrofolate:NADP+ oxidoreductase, EC 1.5.1.3
   2 H(+) + 2 NADPH + folate <=> 2 NADP(+) + (6S)-5,6,7,8-tetrahydrofolate  (intracellular)
   Genes: CDBH8_0781
   KEGG R00940

25. 5,10-Methylenetetrahydrofolate:D-alanine 2-hydroxymethyltransferase, EC 2.1.2.7
   D-alanine zwitterion + (6R)-5,10-methylenetetrahydrofolate + H2O <=> 2-methylserine zwitterion + (6S)-5,6,7,8-tetrahydrofolate  (intracellular)
   Genes: CDBH8_0883
   KEGG R01225

26. S-aminomethyldihydrolipoylprotein:(6S)-tetrahydrofolate aminomethyltransferase (ammonia-forming), EC 2.1.2.10
   NH4(+) + dihydrolipoylprotein + (6R)-5,10-methylenetetrahydrofolate <=> (6S)-5,6,7,8-tetrahydrofolate + S(8)-aminomethyldihydrolipoylprotein  (intracellular)
   Genes: CDBH8_0883
   KEGG R04125

Subsystem: One carbon pool by folate